One subsystem of Gut microbiome atlas model msp_0347, a genome-scale metabolic model of Clostridium paraputrificum (metagenomic species pangenome msp_0347): 9 reactions.
The model file names no subsystems; reactions are grouped by the subsystem or pathway that their identifiers have in BiGG, VMH, KEGG or MetaCyc, so a group may be only a fragment of its pathway.

- 2-Dehydro-3-deoxy-L-rhamnonate <=> Pyruvate + L-Lactaldehyde in the cytosol. rxn01619 (EC 4.1.2.-), no gene assigned.
- L-Fuculose1-phosphate <=> Glycerone-phosphate + L-Lactaldehyde in the cytosol. L-Fuculose-1-phosphate lactaldehyde-lyase (EC 4.1.2.17), no gene assigned.
- L-Rhamnulose 1-phosphate <=> Glycerone-phosphate + L-Lactaldehyde in the cytosol. L-Rhamnulose-1-phosphate lactaldehyde-lyase (EC 4.1.2.19), no gene assigned.
- H+ + D-Mannose + Protein N-pros-phosphohistidine => D-mannose-6-phosphate + Protein histidine in the cytosol. Protein-N(pai)-phosphohistidine:sugar N(pai)-phosphotransferase (EC 2.7.1.69), no gene assigned.
- D-mannose-6-phosphate <=> D-Mannose1-phosphate in the cytosol. D-Mannose 6-phosphate 1,6-phosphomutase (EC 5.4.2.8), no gene assigned.
- GTP + D-Mannose1-phosphate <=> PPi + GDP-mannose in the cytosol. GTP:alpha-D-mannose-1-phosphate guanylyltransferase (EC 2.7.7.13), no gene assigned.
- H+ + D-Fructose + Protein N-pros-phosphohistidine => D-fructose-1-phosphate + Protein histidine in the cytosol. Protein-N(pai)-phosphohistidine:sugar N(pai)-phosphotransferase (EC 2.7.1.69), no gene assigned.
- ATP + D-fructose-1-phosphate => ADP + D-fructose-1,6-bisphosphate in the cytosol. ATP:D-fructose-1-phosphate 6-phosphotransferase (EC 2.7.1.56), no gene assigned.
- D-fructose-1-phosphate => Glycerone-phosphate + D-Glyceraldehyde in the cytosol. D-Fructose 1-phosphate D-glyceraldehyde-3-phosphate-lyase (EC 4.1.2.13), no gene assigned.

Subsystem: Fructose and mannose metabolism